Gut microbiome atlas model msp_0845: Porphyrin and chlorophyll metabolism
Organism: [Clostridium] sp. CAG:440 (metagenomic species pangenome msp_0845)
8 reactions.
The model file names no subsystems; reactions are grouped by the subsystem or pathway that their identifiers have in BiGG, VMH, KEGG or MetaCyc, so a group may be only a fragment of its pathway.

1. 5-Aminolevulinate hydro-lyase(adding 5-aminolevulinate and, EC 4.2.1.24
   2 5-Aminolevulinate -> 2 H2O + H+ + Porphobilinogen  (cytosol)

2. Porphobilinogen ammonia-lyase (polymerizing), EC 2.5.1.61, 4.3.1.8
   H2O + 4 Porphobilinogen -> 4 NH3 + Hydroxymethylbilane  (cytosol)

3. Hydroxymethylbilane hydro-lyase(cyclizing), EC 4.2.1.75
   Hydroxymethylbilane <-> H2O + UroporphyrinogenIII  (cytosol)

4. Protoporphyrin ferro-lyase, EC 4.99.1.1
   Protoporphyrin + Fe2+ -> Heme + 2 H+  (cytosol)

5. (S)-4-Amino-5-oxopentanoate 4,5-aminomutase, EC 5.4.3.8
   5-Aminolevulinate <-> L-Glutamate1-semialdehyde  (cytosol)

6. L-glutamate-semialdehyde: NADP+, EC 1.2.1.70
   NADPH + H+ + L-Glutamyl-tRNA-Glu <-> NADP + L-Glutamate1-semialdehyde + tRNA-Glu  (cytosol)

7. L-Glutamate:tRNA(Glu) ligase (AMP-forming), EC 6.1.1.17, 6.1.1.24
   ATP + L-Glutamate + H+ + tRNA-Glu -> PPi + AMP + L-Glutamyl-tRNA-Glu  (cytosol)

8. coproporphyrinogen-III:S-adenosyl-L-methionine, EC 1.3.99.22
   2 S-Adenosyl-L-methionine + CoproporphyrinogenIII <-> 2 CO2 + 2 L-Methionine + ProtoporphyrinogenIX + 2 5'-Deoxyadenosine  (cytosol)